One subsystem of MegaModel for ASV00001 from 2 GCFs (ModelSEED/ProjectNotebooks), a genome-scale metabolic model of an organism or community that the file does not name: 71 reactions and 13 genes.
The model file names no subsystems; reactions are grouped by the subsystem or pathway that their identifiers have in BiGG, VMH, KEGG or MetaCyc, so a group may be only a fragment of its pathway.

1. Fatty-Acid- Coenzyme A Ligase (Tetradecanoate), EC 6.2.1.3
   tetradecanoate (n-C14:0) + ATP + CoA -> AMP + Diphosphate + Tetradecanoyl-CoA (n-C14:0CoA)  (cytosol)
   Genes: A4V09_RS13960 or A4V09_RS07250

2. C160 Fatty Acid Activation, EC 6.2.1.3
   Hexadecanoate (n-C16:0) + ATP + CoA -> AMP + Palmitoyl-CoA (n-C16:0CoA) + Diphosphate  (cytosol)
   Genes: A4V09_RS13960 or A4V09_RS07250

3. C180 Fatty Acid Activation, EC 6.2.1.3
   octadecanoate (n-C18:0) + ATP + CoA -> AMP + Diphosphate + Stearoyl-CoA (n-C18:0CoA)  (cytosol)
   Genes: A4V09_RS13960 or A4V09_RS07250

4. C181 Fatty Acid Activation, EC 6.2.1.3
   octadecenoate (n-C18:1) + ATP + CoA -> Octadecenoyl-CoA (n-C18:1CoA) + AMP + Diphosphate  (cytosol)
   Genes: A4V09_RS13960 or A4V09_RS07250

5. fatty-acid--CoA ligase (ANTEISO15), EC 6.2.1.3
   Fatty acid (Anteiso-C15:0) + ATP + CoA <-> fa4coa,Anteiso-C15:0 CoA Anteisopentadecanoyl-CoA + AMP + Diphosphate  (cytosol)
   Genes: A4V09_RS13960 or A4V09_RS07250

6. fatty-acid--CoA ligase (ANTEISO17), EC 6.2.1.3
   Fatty acid (Anteiso-C17:0) + ATP + CoA <-> fa12coa,Anteiso-C17:0 CoA Anteisoheptadecanoyl-CoA + AMP + Diphosphate  (cytosol)
   Genes: A4V09_RS13960 or A4V09_RS07250

7. fatty-acid--CoA ligase (ISO14), EC 6.2.1.3
   Fatty acid (Iso-C14:0) + ATP + CoA <-> AMP + fa1coa,Iso-C14:0 CoA Isotetradecanoyl-CoA + Diphosphate  (cytosol)
   Genes: A4V09_RS07250 or A4V09_RS13960

8. fatty-acid--CoA ligase (ISO15), EC 6.2.1.3
   Fatty acid (Iso-C15:0) + ATP + CoA <-> AMP + fa3coa,Iso-C15:0 CoA Isopentadecanoyl-CoA + Diphosphate  (cytosol)
   Genes: A4V09_RS07250 or A4V09_RS13960

9. fatty-acid--CoA ligase (ISO16), EC 6.2.1.3
   Fatty acid (iso-C16:0) + ATP + CoA <-> AMP + fa6coa,Iso-C16:0 CoA Isohexadecanoyl-CoA + Diphosphate  (cytosol)
   Genes: A4V09_RS07250 or A4V09_RS13960

10. fatty-acid--CoA ligase (ISO17), EC 6.2.1.3
   Fatty acid (Iso-C17:0) + ATP + CoA <-> AMP + fa11coa, Iso-C17:0 CoA Isoheptadecanoyl-CoA + Diphosphate  (cytosol)
   Genes: A4V09_RS07250 or A4V09_RS13960

11. 10-methyl-3-hydroxy-dodecanoyl-ACP hydro-lyase, EC 4.2.1.59
   10-methyl-3-hydroxy-dodecanoyl-ACP -> 10-methyl-trans-dodec-2-enoyl-ACP + H2O  (cytosol)

12. 10mtddec2eACP[c][e]:nad[c]P+ oxidoreductase (A-specific), EC 1.3.1.10
   10-methyl-trans-dodec-2-enoyl-ACP + H+ + NADPH -> 10-methyl-dodecanoyl-ACP + NADP+  (cytosol)

13. 10-methyl-dodecanoyl-ACPmalonyl-[acyl-carrier-protein] C-acyltransferase (decarboxylating), EC 2.3.1.41
   10-methyl-dodecanoyl-ACP + H+ + Malonyl-[acyl-carrier protein] -> 12-methyl-3-oxo-tetra-decanoyl-ACP + acyl carrier protein + CO2  (cytosol)
   Genes: (A4V09_RS11380 or A4V09_RS11725 or A4V09_RS11530 or A4V09_RS11410) and A4V09_RS03570

14. 12-methyl-3-oxo-tetra-decanoyl-ACPNADP+ oxidoreductase, EC 1.1.1.100
   12-methyl-3-oxo-tetra-decanoyl-ACP + H+ + NADPH <-> 12-methyl-3-hydroxy-tetra-decanoyl-ACP + NADP+  (cytosol)
   Genes: A4V09_RS20720 or A4V09_RS13630 or A4V09_RS13880 or A4V09_RS20865 or A4V09_RS03565 or A4V09_RS17810

15. 12-methyl-3-hydroxy-tetra-decanoyl-ACP hydro-lyase, EC 4.2.1.59
   12-methyl-3-hydroxy-tetra-decanoyl-ACP -> 12-methyl-trans-tetra-dec-2-enoyl-ACP + H2O  (cytosol)

16. 12-methyl-trans-tetra-dec-2-enoyl-ACPNAD+ oxidoreductase (A-specific), EC 1.3.1.9
   12-methyl-trans-tetra-dec-2-enoyl-ACP + H+ + NADH -> 12-methyl-tetra-decanoyl-ACP + NAD+  (cytosol)

17. 12-methyl-tetra-decanoyl-ACPmalonyl-[acyl-carrier-protein] C-acyltransferase (decarboxylating), EC 2.3.1.41
   12-methyl-tetra-decanoyl-ACP + H+ + Malonyl-[acyl-carrier protein] -> 14-methyl-3-oxo-hexa-decanoyl-ACP + acyl carrier protein + CO2  (cytosol)
   Genes: A4V09_RS03570 and (A4V09_RS11380 or A4V09_RS11725 or A4V09_RS11410 or A4V09_RS11530)

18. 14-methyl-3-oxo-hexa-decanoyl-ACPNADP+ oxidoreductase, EC 1.1.1.100
   14-methyl-3-oxo-hexa-decanoyl-ACP + H+ + NADPH <-> 14-methyl-3-hydroxy-hexa-decanoyl-ACP + NADP+  (cytosol)
   Genes: A4V09_RS20865 or A4V09_RS17810 or A4V09_RS03565 or A4V09_RS13880 or A4V09_RS20720 or A4V09_RS13630

19. 14-methyl-3-hydroxy-hexa-decanoyl-ACP hydro-lyase, EC 4.2.1.59
   14-methyl-3-hydroxy-hexa-decanoyl-ACP -> 14-methyl-trans-hexa-dec-2-enoyl-ACP + H2O  (cytosol)

20. 14mtpalm2eACP[c][e]:nad[c]P+ oxidoreductase (A-specific), EC 1.3.1.10
   14-methyl-trans-hexa-dec-2-enoyl-ACP + H+ + NADPH -> 14-methyl-hexa-decanoyl-ACP + NADP+  (cytosol)

21. Fatty-acyl-ACP synthase (n-C14:0ACP), reversed
   acyl carrier protein + CO2 + H2O + Myristoyl-ACP (n-C14:0ACP) + 2 NADP+ -> Dodecanoyl-ACP (n-C12:0ACP) + 3 H+ + Malonyl-[acyl-carrier protein] + 2 NADPH  (cytosol)

22. 10-methyl-undecanoyl-ACPmalonyl-[acyl-carrier-protein] C-acyltransferase (decarboxylating), EC 2.3.1.41
   10-methyl-undecanoyl-ACP + H+ + Malonyl-[acyl-carrier protein] -> 12-methyl-3-oxo-tridecanoyl-ACP + acyl carrier protein + CO2  (cytosol)
   Genes: A4V09_RS03570 and (A4V09_RS11725 or A4V09_RS11380 or A4V09_RS11410 or A4V09_RS11530)

23. 12-methyl-3-oxo-tridecanoyl-ACPNADP+ oxidoreductase, EC 1.1.1.100
   12-methyl-3-oxo-tridecanoyl-ACP + H+ + NADPH <-> 12-methyl-3-hydroxy-tridecanoyl-ACP + NADP+  (cytosol)
   Genes: A4V09_RS13880 or A4V09_RS20720 or A4V09_RS13630 or A4V09_RS20865 or A4V09_RS17810 or A4V09_RS03565

24. 11-methyl-dodecanoyl-ACPmalonyl-[acyl-carrier-protein] C-acyltransferase (decarboxylating), EC 2.3.1.41
   11-methyl-dodecanoyl-ACP + H+ + Malonyl-[acyl-carrier protein] -> 13-methyl-3-oxo-tetra-decanoyl-ACP + acyl carrier protein + CO2  (cytosol)
   Genes: A4V09_RS03570 and (A4V09_RS11410 or A4V09_RS11530 or A4V09_RS11380 or A4V09_RS11725)

25. 13-methyl-3-oxo-tetra-decanoyl-ACPNADP+ oxidoreductase, EC 1.1.1.100
   13-methyl-3-oxo-tetra-decanoyl-ACP + H+ + NADPH <-> 13-methyl-3-hydroxy-tetra-decanoyl-ACP + NADP+  (cytosol)
   Genes: A4V09_RS13630 or A4V09_RS20720 or A4V09_RS13880 or A4V09_RS20865 or A4V09_RS03565 or A4V09_RS17810

26. 13-methyl-3-hydroxy-tetra-decanoyl-ACP hydro-lyase, EC 4.2.1.59
   13-methyl-3-hydroxy-tetra-decanoyl-ACP -> 13-methyl-trans-tetra-dec-2-enoyl-ACP + H2O  (cytosol)

27. 13-methyl-trans-tetra-dec-2-enoyl-ACPNAD+ oxidoreductase (A-specific), EC 1.3.1.9
   13-methyl-trans-tetra-dec-2-enoyl-ACP + H+ + NADH -> 13-methyl-tetra-decanoyl-ACP + NAD+  (cytosol)

28. 13-methyl-tetra-decanoyl-ACPmalonyl-[acyl-carrier-protein] C-acyltransferase (decarboxylating), EC 2.3.1.41
   13-methyl-tetra-decanoyl-ACP + H+ + Malonyl-[acyl-carrier protein] -> 15-methyl-3-oxo-hexa-decanoyl-ACP + acyl carrier protein + CO2  (cytosol)
   Genes: A4V09_RS03570 and (A4V09_RS11410 or A4V09_RS11530 or A4V09_RS11725 or A4V09_RS11380)

29. 15-methyl-3-oxo-hexa-decanoyl-ACPNADP+ oxidoreductase, EC 1.1.1.100
   15-methyl-3-oxo-hexa-decanoyl-ACP + H+ + NADPH <-> 15-methyl-3-hydroxy-hexa-decanoyl-ACP + NADP+  (cytosol)
   Genes: A4V09_RS17810 or A4V09_RS03565 or A4V09_RS20865 or A4V09_RS13880 or A4V09_RS20720 or A4V09_RS13630

30. 15-methyl-3-hydroxy-hexa-decanoyl-ACP hydro-lyase, EC 4.2.1.59
   15-methyl-3-hydroxy-hexa-decanoyl-ACP -> 15-methyl-trans-hexa-dec-2-enoyl-ACP + H2O  (cytosol)

31. 15mtpalm2eACP[c][e]:nad[c]P+ oxidoreductase (A-specific), EC 1.3.1.10
   15-methyl-trans-hexa-dec-2-enoyl-ACP + H+ + NADPH -> 15-methyl-hexa-decanoyl-ACP + NADP+  (cytosol)

32. 12-methyl-tridecanoyl-ACPmalonyl-[acyl-carrier-protein] C-acyltransferase (decarboxylating), EC 2.3.1.41
   12-methyl-tridecanoyl-ACP + H+ + Malonyl-[acyl-carrier protein] -> 14-methyl-3-oxo-pentadecanoyl-ACP + acyl carrier protein + CO2  (cytosol)
   Genes: A4V09_RS03570 and (A4V09_RS11530 or A4V09_RS11410 or A4V09_RS11380 or A4V09_RS11725)

33. 14-methyl-3-oxo-pentadecanoyl-ACPNADP+ oxidoreductase, EC 1.1.1.100
   14-methyl-3-oxo-pentadecanoyl-ACP + H+ + NADPH <-> 14-methyl-3-hydroxy-pentadecanoyl-ACP + NADP+  (cytosol)
   Genes: A4V09_RS13630 or A4V09_RS20720 or A4V09_RS13880 or A4V09_RS20865 or A4V09_RS03565 or A4V09_RS17810

34. 2-methylpropionyl-ACPmalonyl-[acyl-carrier-protein] C-acyltransferase (decarboxylating), EC 2.3.1.41
   2-methylpropionyl-ACP,isobutyryl-ACP + H+ + Malonyl-[acyl-carrier protein] -> 4-methyl-3-oxo-pentanoyl-ACP + acyl carrier protein + CO2  (cytosol)
   Genes: A4V09_RS03570 and (A4V09_RS11410 or A4V09_RS11530 or A4V09_RS11725 or A4V09_RS11380)

35. 4-methyl-3-oxo-pentanoyl-ACPNADP+ oxidoreductase, EC 1.1.1.100
   4-methyl-3-oxo-pentanoyl-ACP + H+ + NADPH <-> 4-methyl-3-hydroxy-pentanoyl-ACP + NADP+  (cytosol)
   Genes: A4V09_RS17810 or A4V09_RS03565 or A4V09_RS20865 or A4V09_RS13880 or A4V09_RS13630 or A4V09_RS20720

36. 3-methylbutanoyl-ACPmalonyl-[acyl-carrier-protein] C-acyltransferase (decarboxylating), EC 2.3.1.41
   3-methylbutanoyl-ACP,isovaleryl-ACP + H+ + Malonyl-[acyl-carrier protein] -> 5-methyl-3-oxo-hexanoyl-ACP + acyl carrier protein + CO2  (cytosol)
   Genes: (A4V09_RS11725 or A4V09_RS11380 or A4V09_RS11530 or A4V09_RS11410) and A4V09_RS03570

37. 5-methyl-3-oxo-hexanoyl-ACPNADP+ oxidoreductase, EC 1.1.1.100
   5-methyl-3-oxo-hexanoyl-ACP + H+ + NADPH <-> 5-methyl-3-hydroxy-hexanoyl-ACP + NADP+  (cytosol)
   Genes: A4V09_RS20720 or A4V09_RS13630 or A4V09_RS13880 or A4V09_RS03565 or A4V09_RS17810 or A4V09_RS20865

38. 5-methyl-3-hydroxy-hexanoyl-ACP hydro-lyase, EC 4.2.1.59
   5-methyl-3-hydroxy-hexanoyl-ACP -> 5-methyl-trans-hex-2-enoyl-ACP + H2O  (cytosol)

39. 5mthex2eACP[c][e]:nad[c]P+ oxidoreductase (A-specific), EC 1.3.1.10
   5-methyl-trans-hex-2-enoyl-ACP + H+ + NADPH -> 5-methyl-hexanoyl-ACP + NADP+  (cytosol)

40. 5-methyl-hexanoyl-ACPmalonyl-[acyl-carrier-protein] C-acyltransferase (decarboxylating), EC 2.3.1.41
   5-methyl-hexanoyl-ACP + H+ + Malonyl-[acyl-carrier protein] -> 7-methyl-3-oxo-octanoyl-ACP + acyl carrier protein + CO2  (cytosol)
   Genes: A4V09_RS03570 and (A4V09_RS11530 or A4V09_RS11410 or A4V09_RS11380 or A4V09_RS11725)

41. 7-methyl-3-oxo-octanoyl-ACPNADP+ oxidoreductase, EC 1.1.1.100
   7-methyl-3-oxo-octanoyl-ACP + H+ + NADPH <-> 7-methyl-3-hydroxy-octanoyl-ACP + NADP+  (cytosol)
   Genes: A4V09_RS03565 or A4V09_RS17810 or A4V09_RS20865 or A4V09_RS13630 or A4V09_RS20720 or A4V09_RS13880

42. 7-methyl-3-hydroxy-octanoyl-ACP hydro-lyase, EC 4.2.1.59
   7-methyl-3-hydroxy-octanoyl-ACP -> 7-methyl-trans-oct-2-enoyl-ACP + H2O  (cytosol)

43. 7mtoct2eACP[c][e]:nad[c]P+ oxidoreductase (A-specific), EC 1.3.1.10
   7-methyl-trans-oct-2-enoyl-ACP + H+ + NADPH -> 7-methyl-octanoyl-ACP + NADP+  (cytosol)

44. 7-methyl-octanoyl-ACPmalonyl-[acyl-carrier-protein] C-acyltransferase (decarboxylating), EC 2.3.1.41
   7-methyl-octanoyl-ACP + H+ + Malonyl-[acyl-carrier protein] -> 9-methyl-3-oxo-decanoyl-ACP + acyl carrier protein + CO2  (cytosol)
   Genes: (A4V09_RS11725 or A4V09_RS11380 or A4V09_RS11410 or A4V09_RS11530) and A4V09_RS03570

45. 9-methyl-3-oxo-decanoyl-ACPNADP+ oxidoreductase, EC 1.1.1.100
   9-methyl-3-oxo-decanoyl-ACP + H+ + NADPH <-> 9-methyl-3-hydroxy-decanoyl-ACP + NADP+  (cytosol)
   Genes: A4V09_RS17810 or A4V09_RS03565 or A4V09_RS20865 or A4V09_RS13880 or A4V09_RS13630 or A4V09_RS20720

46. 9-methyl-3-hydroxy-decanoyl-ACP hydro-lyase, EC 4.2.1.59
   9-methyl-3-hydroxy-decanoyl-ACP -> 9-methyl-trans-dec-2-enoyl-ACP + H2O  (cytosol)

47. 9-methyl-trans-dec-2-enoyl-ACPNAD+ oxidoreductase (A-specific), EC 1.3.1.9
   9-methyl-trans-dec-2-enoyl-ACP + H+ + NADH -> 9-methyl-decanoyl-ACP + NAD+  (cytosol)

48. 9-methyl-decanoyl-ACPmalonyl-[acyl-carrier-protein] C-acyltransferase (decarboxylating), EC 2.3.1.41
   9-methyl-decanoyl-ACP + H+ + Malonyl-[acyl-carrier protein] -> 11-methyl-3-oxo-dodecanoyl-ACP + acyl carrier protein + CO2  (cytosol)
   Genes: (A4V09_RS11530 or A4V09_RS11410 or A4V09_RS11725 or A4V09_RS11380) and A4V09_RS03570

49. 11-methyl-3-oxo-dodecanoyl-ACPNADP+ oxidoreductase, EC 1.1.1.100
   11-methyl-3-oxo-dodecanoyl-ACP + H+ + NADPH <-> 11-methyl-3-hydroxy-dodecanoyl-ACP + NADP+  (cytosol)
   Genes: A4V09_RS13880 or A4V09_RS20720 or A4V09_RS13630 or A4V09_RS20865 or A4V09_RS17810 or A4V09_RS03565

50. 11-methyl-3-hydroxy-dodecanoyl-ACP hydro-lyase, EC 4.2.1.59
   11-methyl-3-hydroxy-dodecanoyl-ACP -> 11-methyl-trans-dodec-2-enoyl-ACP + H2O  (cytosol)

51. 11-methyl-trans-dodec-2-enoyl-ACPNAD+ oxidoreductase (A-specific), EC 1.3.1.9
   11-methyl-trans-dodec-2-enoyl-ACP + H+ + NADH -> 11-methyl-dodecanoyl-ACP + NAD+  (cytosol)

52. 4-methyl-3-oxo-hexanoyl-ACPmalonyl-[acyl-carrier-protein] C-acyltransferase (decarboxylating), EC 2.3.1.41
   2-methylbutanoyl-ACP,2-methylbutyryl-ACP + H+ + Malonyl-[acyl-carrier protein] -> 4-methyl-3-oxo-hexanoyl-ACP + acyl carrier protein + CO2  (cytosol)
   Genes: A4V09_RS03570 and (A4V09_RS11380 or A4V09_RS11725 or A4V09_RS11410 or A4V09_RS11530)

53. 4-methyl-3-oxo-hexanoyl-ACPNADP+ oxidoreductase, EC 1.1.1.100
   4-methyl-3-oxo-hexanoyl-ACP + H+ + NADPH <-> 4-methyl-3-hydroxy-hexanoyl-ACP + NADP+  (cytosol)
   Genes: A4V09_RS20865 or A4V09_RS03565 or A4V09_RS17810 or A4V09_RS20720 or A4V09_RS13630 or A4V09_RS13880

54. 4-methyl-3-hydroxy-hexanoyl-ACP hydro-lyase, EC 4.2.1.59
   4-methyl-3-hydroxy-hexanoyl-ACP -> 4-methyl-trans-hex-2-enoyl-ACP + H2O  (cytosol)

55. 4mthex2eACP[c][e]:nad[c]P+ oxidoreductase (A-specific), EC 1.3.1.10
   4-methyl-trans-hex-2-enoyl-ACP + H+ + NADPH -> 4-methyl-hexanoyl-ACP + NADP+  (cytosol)

56. 4-methyl-hexanoyl-ACPmalonyl-[acyl-carrier-protein] C-acyltransferase (decarboxylating), EC 2.3.1.41
   4-methyl-hexanoyl-ACP + H+ + Malonyl-[acyl-carrier protein] -> 6-methyl-3-oxo-octanoyl-ACP + acyl carrier protein + CO2  (cytosol)
   Genes: (A4V09_RS11725 or A4V09_RS11380 or A4V09_RS11530 or A4V09_RS11410) and A4V09_RS03570

57. 6-methyl-3-oxo-octanoyl-ACPNADP+ oxidoreductase, EC 1.1.1.100
   6-methyl-3-oxo-octanoyl-ACP + H+ + NADPH <-> 6-methyl-3-hydroxy-octanoyl-ACP + NADP+  (cytosol)
   Genes: A4V09_RS13880 or A4V09_RS13630 or A4V09_RS20720 or A4V09_RS20865 or A4V09_RS17810 or A4V09_RS03565

58. 6-methyl-3-hydroxy-octanoyl-ACP hydro-lyase, EC 4.2.1.59
   6-methyl-3-hydroxy-octanoyl-ACP -> 6-methyl-trans-oct-2-enoyl-ACP + H2O  (cytosol)

59. 6-methyl-trans-oct-2-enoyl-ACPNAD+ oxidoreductase (A-specific), EC 1.3.1.9
   6-methyl-trans-oct-2-enoyl-ACP + H+ + NADH -> 6-methyl-octanoyl-ACP + NAD+  (cytosol)

60. 6-methyl-octanoyl-ACPmalonyl-[acyl-carrier-protein] C-acyltransferase (decarboxylating), EC 2.3.1.41
   6-methyl-octanoyl-ACP + H+ + Malonyl-[acyl-carrier protein] -> 8-methyl-3-oxo-decanoyl-ACP + acyl carrier protein + CO2  (cytosol)
   Genes: (A4V09_RS11380 or A4V09_RS11725 or A4V09_RS11410 or A4V09_RS11530) and A4V09_RS03570

61. 8-methyl-3-oxo-decanoyl-ACPNADP+ oxidoreductase, EC 1.1.1.100
   8-methyl-3-oxo-decanoyl-ACP + H+ + NADPH <-> 8-methyl-3-hydroxy-decanoyl-ACP + NADP+  (cytosol)
   Genes: A4V09_RS17810 or A4V09_RS03565 or A4V09_RS20865 or A4V09_RS13880 or A4V09_RS20720 or A4V09_RS13630

62. 8-methyl-3-hydroxy-decanoyl-ACP hydro-lyase, EC 4.2.1.59
   8-methyl-3-hydroxy-decanoyl-ACP -> 8-methyl-trans-dec-2-enoyl-ACP + H2O  (cytosol)

63. 8-methyl-trans-dec-2-enoyl-ACPNAD+ oxidoreductase (A-specific), EC 1.3.1.9
   8-methyl-trans-dec-2-enoyl-ACP + H+ + NADH -> 8-methyl-decanoyl-ACP + NAD+  (cytosol)

64. 8-methyl-decanoyl-ACPmalonyl-[acyl-carrier-protein] C-acyltransferase (decarboxylating), EC 2.3.1.41
   8-methyl-decanoyl-ACP + H+ + Malonyl-[acyl-carrier protein] -> 10-methyl-3-oxo-dodecanoyl-ACP + acyl carrier protein + CO2  (cytosol)
   Genes: A4V09_RS03570 and (A4V09_RS11725 or A4V09_RS11380 or A4V09_RS11530 or A4V09_RS11410)

65. 10-methyl-3-oxo-dodecanoyl-ACPNADP+ oxidoreductase, EC 1.1.1.100
   10-methyl-3-oxo-dodecanoyl-ACP + H+ + NADPH <-> 10-methyl-3-hydroxy-dodecanoyl-ACP + NADP+  (cytosol)
   Genes: A4V09_RS03565 or A4V09_RS17810 or A4V09_RS20865 or A4V09_RS13630 or A4V09_RS20720 or A4V09_RS13880

66. 4-methyl-pentanoyl-ACPmalonyl-[acyl-carrier-protein] C-acyltransferase (decarboxylating), EC 2.3.1.41
   4-methyl-pentanoyl-ACP + H+ + Malonyl-[acyl-carrier protein] -> 6-methyl-3-oxo-heptanoyl-ACP + acyl carrier protein + CO2  (cytosol)
   Genes: (A4V09_RS11530 or A4V09_RS11410 or A4V09_RS11380 or A4V09_RS11725) and A4V09_RS03570

67. 6-methyl-3-oxo-heptanoyl-ACPNADP+ oxidoreductase, EC 1.1.1.100
   6-methyl-3-oxo-heptanoyl-ACP + H+ + NADPH <-> 6-methyl-3-hydroxy-heptanoyl-ACP + NADP+  (cytosol)
   Genes: A4V09_RS20720 or A4V09_RS13630 or A4V09_RS13880 or A4V09_RS20865 or A4V09_RS03565 or A4V09_RS17810

68. 6-methyl-heptanoyl-ACPmalonyl-[acyl-carrier-protein] C-acyltransferase (decarboxylating), EC 2.3.1.41
   6-methyl-heptanoyl-ACP + H+ + Malonyl-[acyl-carrier protein] -> 8-methyl-3-oxo-nonanoyl-ACP + acyl carrier protein + CO2  (cytosol)
   Genes: A4V09_RS03570 and (A4V09_RS11725 or A4V09_RS11380 or A4V09_RS11410 or A4V09_RS11530)

69. 8-methyl-3-oxo-nonanoyl-ACPNADP+ oxidoreductase, EC 1.1.1.100
   8-methyl-3-oxo-nonanoyl-ACP + H+ + NADPH <-> 8-methyl-3-hydroxy-nonanoyl-ACP + NADP+  (cytosol)
   Genes: A4V09_RS17810 or A4V09_RS03565 or A4V09_RS20865 or A4V09_RS13880 or A4V09_RS20720 or A4V09_RS13630

70. 8-methyl-nonanoyl-ACPmalonyl-[acyl-carrier-protein] C-acyltransferase (decarboxylating), EC 2.3.1.41
   8-methyl-nonanoyl-ACP + H+ + Malonyl-[acyl-carrier protein] -> 10-methyl-3-oxo-undecanoyl-ACP + acyl carrier protein + CO2  (cytosol)
   Genes: A4V09_RS03570 and (A4V09_RS11725 or A4V09_RS11380 or A4V09_RS11410 or A4V09_RS11530)

71. 10-methyl-3-oxo-undecanoyl-ACPNADP+ oxidoreductase, EC 1.1.1.100
   10-methyl-3-oxo-undecanoyl-ACP + H+ + NADPH <-> 10-methyl-3-hydroxy-undecanoyl-ACP + NADP+  (cytosol)
   Genes: A4V09_RS13880 or A4V09_RS20720 or A4V09_RS13630 or A4V09_RS17810 or A4V09_RS03565 or A4V09_RS20865

Genes: A4V09_RS13880, A4V09_RS20720, A4V09_RS13630, A4V09_RS17810, A4V09_RS03565, A4V09_RS20865, A4V09_RS03570, A4V09_RS11725, A4V09_RS11380, A4V09_RS11410, A4V09_RS11530, A4V09_RS13960, A4V09_RS07250

Subsystem: Fatty acid synthesis